Glycerophospholipid metabolism in Escherichia coli O111 H11 str CVM9553 (part 2 of 2)
Subsystem of AGORA2 Escherichia coli O111 H11 str CVM9553, a genome-scale metabolic model of Escherichia coli O111 H11 str CVM9553, version 2.01. It holds 191 reactions and 30 genes.

- H2O + Phosphatidylglycerophosphate (14-methyl-hexadecanoyl, anteiso-C17) => Phosphatidylglycerol (14-methyl-hexadecanoyl, anteiso-C17) + phosphate in the cytosol. anteisoheptadecanoyl-Phosphatidylglycerophosphate phosphohydrolase (EC 3.1.3.27), encoded by BC10_RS18975 or BC10_RS01700.
- CDP-1,2-dianteisoheptadecanoylglycerol (14-methyl-hexadecanoyl, anteiso-C17) + L-serine => CMP + H+ + Phosphatidylserine (14-methyl-hexadecanoyl, anteiso-C17) in the cytosol. anteisoheptadecanoyl-CDPdiacylglycerol-serine O-phosphatidyltransferase (EC 2.7.8.8), encoded by BC10_RS02755.
- H+ + Phosphatidylserine (14-methyl-hexadecanoyl, anteiso-C17) => CO2 + Phosphatidylethanolamine (14-methyl-hexadecanoyl, anteiso-C17) in the cytosol. anteisoheptadecanoyl-phosphatidylserine decarboxylase (EC 4.1.1.65), encoded by BC10_RS11800.
- Glycerol 3-phosphate + H+ + fa1coa,Iso-C14:0 CoA Isotetradecanoyl-CoA => 1-isotetradecanoyl-sn-glycerol 3-phosphate (12-methyl-tridecanoyl, iso-C14) + CoA in the cytosol. isotetradecanoyl-glycerol-3-phosphate O-acyltransferase (EC 2.3.1.15), encoded by BC10_RS05185 or (BC10_RS17735 and BC10_RS24435).
- 1-isotetradecanoyl-sn-glycerol 3-phosphate (12-methyl-tridecanoyl, iso-C14) + fa1coa,Iso-C14:0 CoA Isotetradecanoyl-CoA => CoA + H+ + 1,2-diisotetradecanoyl-sn-glycerol 3-phosphate (12-methyl-tridecanoyl, iso-C14) in the cytosol. isotetradecanoyl-1-acylglycerol-3-phosphate O-acyltransferase (EC 2.3.1.51), encoded by BC10_RS24655.
- CTP + H+ + 1,2-diisotetradecanoyl-sn-glycerol 3-phosphate (12-methyl-tridecanoyl, iso-C14) => CDP-1,2-diisotetradecanoylglycerol (12-methyl-tridecanoyl, iso-C14) + Diphosphate in the cytosol. isotetradecanoyl-phosphatidate cytidylyltransferase (EC 2.7.7.41), encoded by BC10_RS00950 or BC10_RS19930.
- CDP-1,2-diisotetradecanoylglycerol (12-methyl-tridecanoyl, iso-C14) + Glycerol 3-phosphate => CMP + H+ + Phosphatidylglycerophosphate (12-methyltridecanoyl, iso-C14) in the cytosol. isotetradecanoyl-CDPdiacylglycerolsn-glycerol-3-phosphate 3-phosphatidyltransferase (EC 2.7.8.5), encoded by BC10_RS08975 or BC10_RS19935.
- H2O + Phosphatidylglycerophosphate (12-methyltridecanoyl, iso-C14) => Phosphatidylglycerol (12-methyltridecanoyl, iso-C14) + phosphate in the cytosol. isotetradecanoyl-Phosphatidylglycerophosphate phosphohydrolase (EC 3.1.3.27), encoded by BC10_RS18975 or BC10_RS01700.
- CDP-1,2-diisotetradecanoylglycerol (12-methyl-tridecanoyl, iso-C14) + L-serine => CMP + H+ + Phosphatidylserine (12-methyl-tridecanoyl, iso-C14) in the cytosol. isotetradecanoyl-CDPdiacylglycerol-serine O-phosphatidyltransferase (EC 2.7.8.8), encoded by BC10_RS02755.
- H+ + Phosphatidylserine (12-methyl-tridecanoyl, iso-C14) => CO2 + Phosphatidylethanolamine (12-methyl-tridecanoyl, iso-C14) in the cytosol. isotetradecanoyl-phosphatidylserine decarboxylase (EC 4.1.1.65), encoded by BC10_RS11800.
- Glycerol 3-phosphate + H+ + fa3coa,Iso-C15:0 CoA Isopentadecanoyl-CoA => 1-isopentadecanoyl-sn-glycerol 3-phosphate (13-methyl-tetradecanoyl, iso-C15) + CoA in the cytosol. isopentadecanoyl-glycerol-3-phosphate O-acyltransferase (EC 2.3.1.15), encoded by BC10_RS05185 or (BC10_RS24435 and BC10_RS17735).
- 1-isopentadecanoyl-sn-glycerol 3-phosphate (13-methyl-tetradecanoyl, iso-C15) + fa3coa,Iso-C15:0 CoA Isopentadecanoyl-CoA => CoA + H+ + 1,2-diisopentadecanoyl-sn-glycerol 3-phosphate (13-methyl-tetradecanoyl, iso-C15) in the cytosol. isopentadecanoyl-1-acylglycerol-3-phosphate O-acyltransferase (EC 2.3.1.51), encoded by BC10_RS24655.
- CTP + H+ + 1,2-diisopentadecanoyl-sn-glycerol 3-phosphate (13-methyl-tetradecanoyl, iso-C15) => CDP-1,2-diisopentadecanoylglycerol (13-methyl-tetradecanoyl, iso-C15) + Diphosphate in the cytosol. isopentadecanoyl-phosphatidate cytidylyltransferase (EC 2.7.7.41), encoded by BC10_RS19930 or BC10_RS00950.
- CDP-1,2-diisopentadecanoylglycerol (13-methyl-tetradecanoyl, iso-C15) + Glycerol 3-phosphate => CMP + H+ + Phosphatidylglycerophosphate (13-methyltetradecanoyl, iso-C15) in the cytosol. isopentadecanoyl-CDPdiacylglycerolsn-glycerol-3-phosphate 3-phosphatidyltransferase (EC 2.7.8.5), encoded by BC10_RS08975 or BC10_RS19935.
- H2O + Phosphatidylglycerophosphate (13-methyltetradecanoyl, iso-C15) => Phosphatidylglycerol (13-methyltetradecanoyl, iso-C15) + phosphate in the cytosol. isopentadecanoyl-Phosphatidylglycerophosphate phosphohydrolase (EC 3.1.3.27), encoded by BC10_RS18975 or BC10_RS01700.
- CDP-1,2-diisopentadecanoylglycerol (13-methyl-tetradecanoyl, iso-C15) + L-serine => CMP + H+ + Phosphatidylserine (13-methyl-tetradecanoyl, iso-C15) in the cytosol. isopentadecanoyl-CDPdiacylglycerol-serine O-phosphatidyltransferase (EC 2.7.8.8), encoded by BC10_RS02755.
- H+ + Phosphatidylserine (13-methyl-tetradecanoyl, iso-C15) => CO2 + Phosphatidylethanolamine (13-methyl-tetradecanoyl, iso-C15) in the cytosol. isopentadecanoyl-phosphatidylserine decarboxylase (EC 4.1.1.65), encoded by BC10_RS11800.
- Glycerol 3-phosphate + H+ + fa6coa,Iso-C16:0 CoA Isohexadecanoyl-CoA => 1-isohexadecanoyl-sn-glycerol 3-phosphate (14-methyl-pentadecanoyl, iso-C16) + CoA in the cytosol. isohexadecanoyl-glycerol-3-phosphate O-acyltransferase (EC 2.3.1.15), encoded by BC10_RS05185 or (BC10_RS24435 and BC10_RS17735).
- 1-isohexadecanoyl-sn-glycerol 3-phosphate (14-methyl-pentadecanoyl, iso-C16) + fa6coa,Iso-C16:0 CoA Isohexadecanoyl-CoA => CoA + H+ + 1,2-diisohexadecanoyl-sn-glycerol 3-phosphate (14-methyl-pentadecanoyl, iso-C16) in the cytosol. isohexadecanoyl-1-acylglycerol-3-phosphate O-acyltransferase (EC 2.3.1.51), encoded by BC10_RS24655.
- CTP + H+ + 1,2-diisohexadecanoyl-sn-glycerol 3-phosphate (14-methyl-pentadecanoyl, iso-C16) => CDP-1,2-diisohexadecanoylglycerol (14-methyl-pentadecanoyl, iso-C16) + Diphosphate in the cytosol. isohexadecanoyl-phosphatidate cytidylyltransferase (EC 2.7.7.41), encoded by BC10_RS00950 or BC10_RS19930.
- CDP-1,2-diisohexadecanoylglycerol (14-methyl-pentadecanoyl, iso-C16) + Glycerol 3-phosphate => CMP + H+ + Phosphatidylglycerophosphate (14-methylpentadecanoyl, iso-C16) in the cytosol. isohexadecanoyl-CDPdiacylglycerolsn-glycerol-3-phosphate 3-phosphatidyltransferase (EC 2.7.8.5), encoded by BC10_RS08975 or BC10_RS19935.
- H2O + Phosphatidylglycerophosphate (14-methylpentadecanoyl, iso-C16) => Phosphatidylglycerol (14-methylpentadecanoyl, iso-C16) + phosphate in the cytosol. isohexadecanoyl-Phosphatidylglycerophosphate phosphohydrolase (EC 3.1.3.27), encoded by BC10_RS18975 or BC10_RS01700.
- CDP-1,2-diisohexadecanoylglycerol (14-methyl-pentadecanoyl, iso-C16) + L-serine => CMP + H+ + Phosphatidylserine (14-methyl-pentadecanoyl, iso-C16) in the cytosol. isohexadecanoyl-CDPdiacylglycerol-serine O-phosphatidyltransferase (EC 2.7.8.8), encoded by BC10_RS02755.
- H+ + Phosphatidylserine (14-methyl-pentadecanoyl, iso-C16) => CO2 + Phosphatidylethanolamine (14-methyl-pentadecanoyl, iso-C16) in the cytosol. isohexadecanoyl-phosphatidylserine decarboxylase (EC 4.1.1.65), encoded by BC10_RS11800.
- Glycerol 3-phosphate + fa11coa, Iso-C17:0 CoA Isoheptadecanoyl-CoA => 1-isoheptadecanoyl-sn-glycerol 3-phosphate (15-methyl-hexadecanoyl, iso-C17) + CoA in the cytosol. isoheptadecanoyl-glycerol-3-phosphate O-acyltransferase (EC 2.3.1.15), encoded by BC10_RS05185 or (BC10_RS24435 and BC10_RS17735).
- 1-isoheptadecanoyl-sn-glycerol 3-phosphate (15-methyl-hexadecanoyl, iso-C17) + fa11coa, Iso-C17:0 CoA Isoheptadecanoyl-CoA => CoA + 1,2-diisoheptadecanoyl-sn-glycerol 3-phosphate (15-methyl-hexadecanoyl, iso-C17) in the cytosol. isoheptadecanoyl-1-acylglycerol-3-phosphate O-acyltransferase (EC 2.3.1.51), encoded by BC10_RS24655.
- CTP + H+ + 1,2-diisoheptadecanoyl-sn-glycerol 3-phosphate (15-methyl-hexadecanoyl, iso-C17) => CDP-1,2-diisoheptadecanoylglycerol (15-methyl-hexadecanoyl, iso-C17) + Diphosphate in the cytosol. isoheptadecanoyl-phosphatidate cytidylyltransferase (EC 2.7.7.41), encoded by BC10_RS19930 or BC10_RS00950.
- CDP-1,2-diisoheptadecanoylglycerol (15-methyl-hexadecanoyl, iso-C17) + Glycerol 3-phosphate => CMP + H+ + Phosphatidylglycerophosphate (15-methyl-hexadecanoyl, iso-C17) in the cytosol. isoheptadecanoyl-CDPdiacylglycerolsn-glycerol-3-phosphate 3-phosphatidyltransferase (EC 2.7.8.5), encoded by BC10_RS08975 or BC10_RS19935.
- H2O + Phosphatidylglycerophosphate (15-methyl-hexadecanoyl, iso-C17) => Phosphatidylglycerol (15-methyl-hexadecanoyl, iso-C17) + phosphate in the cytosol. isoheptadecanoyl-Phosphatidylglycerophosphate phosphohydrolase (EC 3.1.3.27), encoded by BC10_RS18975 or BC10_RS01700.
- CDP-1,2-diisoheptadecanoylglycerol (15-methyl-hexadecanoyl, iso-C17) + L-serine => CMP + H+ + Phosphatidylserine (15-methyl-hexadecanoyl, iso-C17) in the cytosol. isoheptadecanoyl-CDPdiacylglycerol-serine O-phosphatidyltransferase (EC 2.7.8.8), encoded by BC10_RS02755.
- H+ + Phosphatidylserine (15-methyl-hexadecanoyl, iso-C17) => CO2 + Phosphatidylethanolamine (15-methyl-hexadecanoyl, iso-C17) in the cytosol. isoheptadecanoyl-phosphatidylserine decarboxylase (EC 4.1.1.65), encoded by BC10_RS11800.
- CTP + Glycerol 3-phosphate + H+ => CDPglycerol + Diphosphate in the cytosol. glycerol-3-phosphate cytidylyltransferase (EC 2.7.7.39), encoded by BC10_RS10420.
- Glycerol 3-phosphate + NAD+ <=> Dihydroxyacetone phosphate + H+ + NADH in the cytosol. Glycerol-3-Phosphate Dehydrogenase (NAD) (EC 1.1.1.94), encoded by BC10_RS08550.
- Dihydroxyacetone phosphate + H2O => glycerone + phosphate in the cytosol. Alkaline Phosphatase (EC 3.1.3.1), encoded by BC10_RS19155.
- Glycerol 3-phosphate + NADP+ => Dihydroxyacetone phosphate + H+ + NADPH in the cytosol. glycerol-3-phosphate dehydrogenase (NADP) (EC 1.1.1.94), encoded by BC10_RS08550.
- Glycerol 3-phosphate + Ubiquinone-8 => Dihydroxyacetone phosphate + Ubiquinol-8 in the cytosol. glycerol-3-phosphate dehydrogenase (ubiquinone-8) (EC 1.1.99.5), encoded by BC10_RS15005 or (BC10_RS13275 and BC10_RS13270).
- Glycerol 3-phosphate + Menaquinone 8 => Dihydroxyacetone phosphate + Menaquinol 8 in the cytosol. glycerol-3-phosphate dehydrogenase (menaquinone-8) (EC 1.1.99.5), encoded by BC10_RS15005 or (BC10_RS13275 and BC10_RS13270).
- 2-Demethylmenaquinone 8 + Glycerol 3-phosphate => 2-Demethylmenaquinol 8 + Dihydroxyacetone phosphate in the cytosol. glycerol-3-phosphate dehydrogenase (demethylmenaquinone-8) (EC 1.1.99.5), encoded by BC10_RS15005 or (BC10_RS13270 and BC10_RS13275).
- FAD + Glycerol 3-phosphate => Dihydroxyacetone phosphate + FADH2 in the cytosol. glycerol 3 phosphate dehydrogenase FAD irreversible, encoded by BC10_RS13270 or BC10_RS15005 or BC10_RS13275.
- CDP-1,2-ditetradecanoylglycerol + L-serine => CMP + H+ + phosphatidylserine (ditetradecanoyl, n-C14:0) in the cytosol. Phosphatidylserine syntase (n-C14:0) (EC 2.7.8.8), encoded by BC10_RS02755.
- H+ + phosphatidylserine (ditetradecanoyl, n-C14:0) => CO2 + phosphatidylethanolamine (ditetradecanoyl, n-C14:0) in the cytosol. Phosphatidylserine decarboxylase (n-C14:0) (EC 4.1.1.65), encoded by BC10_RS11800.
- ATP + CoA + Pimelate => AMP + Pimeloyl-CoA + Diphosphate in the cytosol. 6-carboxyhexanoate-CoA ligase (EC 6.2.1.14), no gene assigned.
- 1,2-Diacyl-sn-glycerol (didodecanoyl, n-C12:0) + ATP => ADP + H+ + 1,2-didodecanoyl-sn-glycerol 3-phosphate in the cytosol. diacylglycerol kinase (n-C12:0) (EC 2.7.1.107), encoded by BC10_RS05190 or BC10_RS04730.
- 1,2-Diacyl-sn-glycerol (ditetradecanoyl, n-C14:0) + ATP => ADP + H+ + 1,2-ditetradecanoyl-sn-glycerol 3-phosphate in the cytosol. diacylglycerol kinase (n-C14:0) (EC 2.7.1.107), encoded by BC10_RS04730 or BC10_RS05190.
- 1,2-Diacyl-sn-glycerol (ditetradec-7-enoyl, n-C14:1) + ATP => ADP + H+ + 1,2-ditetradec-7-enoyl-sn-glycerol 3-phosphate in the cytosol. diacylglycerol kinase (n-C14:1) (EC 2.7.1.107), encoded by BC10_RS04730 or BC10_RS05190.
- 1,2-Diacyl-sn-glycerol (dihexadecanoyl, n-C16:0) + ATP => ADP + H+ + 1,2-dihexadecanoyl-sn-glycerol 3-phosphate in the cytosol. diacylglycerol kinase (n-C16:0) (EC 2.7.1.107), encoded by BC10_RS04730 or BC10_RS05190.
- 1,2-Diacyl-sn-glycerol (dihexadec-9-enoyl, n-C16:1) + ATP => ADP + H+ + 1,2-dihexadec-9-enoyl-sn-glycerol 3-phosphate in the cytosol. diacylglycerol kinase (n-C16:1) (EC 2.7.1.107), encoded by BC10_RS04730 or BC10_RS05190.
- 1,2-Diacyl-sn-glycerol (dioctadecanoyl, n-C18:0) + ATP => ADP + H+ + 1,2-dioctadecanoyl-sn-glycerol 3-phosphate in the cytosol. diacylglycerol kinase (n-C18:0) (EC 2.7.1.107), encoded by BC10_RS05190 or BC10_RS04730.
- 1,2-Diacyl-sn-glycerol (dioctadec-11-enoyl, n-C18:1) + ATP => ADP + H+ + 1,2-dioctadec-11-enoyl-sn-glycerol 3-phosphate in the cytosol. diacylglycerol kinase (n-C18:1) (EC 2.7.1.107), encoded by BC10_RS05190 or BC10_RS04730.
- sn-Glycero-3-phosphocholine + H2O => Choline + Glycerol 3-phosphate + H+ in the cytosol. Glycerophosphodiester Phosphodiesterase (Glycerophosphocholine) (EC 3.1.4.2, 3.1.4.46), encoded by BC10_RS15120 or BC10_RS13285.
- 1,2-Dianteisoheptadecanoyl-sn-glycerol + ATP => ADP + H+ + 1,2-dianteisoheptadecanoyl-sn-glycerol 3-phosphate (14-methyl-hexadecanoyl, anteiso-C17) in the cytosol. anteisoheptadecanoyl-Diacylglycerol kinase (EC 2.7.1.107), encoded by BC10_RS05190 or BC10_RS04730.
- 1,2-Dianteisopentadecanoyl-sn-glycerol + ATP => ADP + H+ + 1,2-dianteisopentadecanoyl-sn-glycerol 3-phosphate (12-methyl-tetradecanoyl, anteiso-C15) in the cytosol. anteisopentadecanoyl-Diacylglycerol kinase (EC 2.7.1.107), encoded by BC10_RS05190 or BC10_RS04730.
- 1,2-Diisoheptadecanoyl-sn-glycerol + ATP => ADP + H+ + 1,2-diisoheptadecanoyl-sn-glycerol 3-phosphate (15-methyl-hexadecanoyl, iso-C17) in the cytosol. isoheptadecanoyl-Diacylglycerol kinase (EC 2.7.1.107), encoded by BC10_RS04730 or BC10_RS05190.
- 1,2-Diisohexadecanoyl-sn-glycerol + ATP => ADP + H+ + 1,2-diisohexadecanoyl-sn-glycerol 3-phosphate (14-methyl-pentadecanoyl, iso-C16) in the cytosol. isohexadecanoyl-Diacylglycerol kinase (EC 2.7.1.107), encoded by BC10_RS04730 or BC10_RS05190.
- 1,2-Diisopentadecanoyl-sn-glycerol + ATP => ADP + H+ + 1,2-diisopentadecanoyl-sn-glycerol 3-phosphate (13-methyl-tetradecanoyl, iso-C15) in the cytosol. isopentadecanoyl-Diacylglycerol kinase (EC 2.7.1.107), encoded by BC10_RS04730 or BC10_RS05190.
- 1,2-Diisotetradecanoyl-sn-glycerol + ATP => ADP + H+ + 1,2-diisotetradecanoyl-sn-glycerol 3-phosphate (12-methyl-tridecanoyl, iso-C14) in the cytosol. isotetradecanoyl-Diacylglycerol kinase (EC 2.7.1.107), encoded by BC10_RS04730 or BC10_RS05190.
- 1-Acyl-sn-glycero-3-phosphoethanolamine (n-C12:0) + H2O => laurate + sn-Glycero-3-phosphoethanolamine + H+ in the cytosol. Lysophospholipase L1 (2-acylglycerophosphoethanolamine, n-C12:0) (EC 3.1.1.5), encoded by BC10_RS23040.
- sn-Glycero-3-phosphoethanolamine + H2O => Ethanolamine + Glycerol 3-phosphate + H+ in the cytosol. Glycerophosphodiester phosphodiesterase (Glycerophosphoethanolamine) (EC 3.1.4.46), encoded by BC10_RS15120 or BC10_RS13285.
- 1-Acyl-sn-glycero-3-phosphoethanolamine (n-C14:0) + H2O => sn-Glycero-3-phosphoethanolamine + H+ + tetradecanoate (n-C14:0) in the cytosol. Lysophospholipase L1 (2-acylglycerophosphoethanolamine, n-C14:0) (EC 3.1.1.5), encoded by BC10_RS23040.
- 1-Acyl-sn-glycero-3-phosphoethanolamine (n-C14:1) + H2O => sn-Glycero-3-phosphoethanolamine + H+ + tetradecenoate (n-C14:1) in the cytosol. Lysophospholipase L1 (2-acylglycerophosphoethanolamine, n-C14:1) (EC 3.1.1.5), encoded by BC10_RS23040.
- 1-Acyl-sn-glycero-3-phosphoethanolamine (n-C16:0) + H2O => sn-Glycero-3-phosphoethanolamine + H+ + Hexadecanoate (n-C16:0) in the cytosol. Lysophospholipase L1 (2-acylglycerophosphoethanolamine, n-C16:0) (EC 3.1.1.5), encoded by BC10_RS23040.
- 1-Acyl-sn-glycero-3-phosphoethanolamine (n-C16:1) + H2O => sn-Glycero-3-phosphoethanolamine + H+ + Hexadecenoate (n-C16:1) in the cytosol. Lysophospholipase L1 (2-acylglycerophosphoethanolamine, n-C16:1) (EC 3.1.1.5), encoded by BC10_RS23040.
- 1-Acyl-sn-glycero-3-phosphoethanolamine (n-C18:0) + H2O => sn-Glycero-3-phosphoethanolamine + H+ + octadecanoate (n-C18:0) in the cytosol. Lysophospholipase L1 (2-acylglycerophosphoethanolamine, n-C18:0) (EC 3.1.1.5), encoded by BC10_RS23040.
- 1-Acyl-sn-glycero-3-phosphoethanolamine (n-C18:1) + H2O => sn-Glycero-3-phosphoethanolamine + H+ + octadecenoate (n-C18:1) in the cytosol. Lysophospholipase L1 (2-acylglycerophosphoethanolamine, n-C18:1) (EC 3.1.1.5), encoded by BC10_RS23040.
- 1-Acyl-sn-glycero-3-phosphoglycerol (n-C12:0) + H2O => laurate + Glycerophosphoglycerol + H+ in the cytosol. Lysophospholipase L1 (2-acylglycerophosphoglycerol, n-C12:0) (EC 3.1.1.5), encoded by BC10_RS23040.
- Glycerophosphoglycerol + H2O => Glycerol 3-phosphate + Glycerol + H+ in the cytosol. Glycerophosphodiester phosphodiesterase (Glycerophosphoglycerol) (EC 3.1.4.46), encoded by BC10_RS15120 or BC10_RS13285.
- 1-Acyl-sn-glycero-3-phosphoglycerol (n-C14:0) + H2O => Glycerophosphoglycerol + H+ + tetradecanoate (n-C14:0) in the cytosol. Lysophospholipase L1 (2-acylglycerophosphoglycerol, n-C14:0) (EC 3.1.1.5), encoded by BC10_RS23040.
- 1-Acyl-sn-glycero-3-phosphoglycerol (n-C14:1) + H2O => Glycerophosphoglycerol + H+ + tetradecenoate (n-C14:1) in the cytosol. Lysophospholipase L1 (2-acylglycerophosphoglycerol, n-C14:1) (EC 3.1.1.5), encoded by BC10_RS23040.
- 1-Acyl-sn-glycero-3-phosphoglycerol (n-C16:0) + H2O => Glycerophosphoglycerol + H+ + Hexadecanoate (n-C16:0) in the cytosol. Lysophospholipase L1 (2-acylglycerophosphoglycerol, n-C16:0) (EC 3.1.1.5), encoded by BC10_RS23040.
- 1-Acyl-sn-glycero-3-phosphoglycerol (n-C16:1) + H2O => Glycerophosphoglycerol + H+ + Hexadecenoate (n-C16:1) in the cytosol. Lysophospholipase L1 (2-acylglycerophosphoglycerol, n-C16:1) (EC 3.1.1.5), encoded by BC10_RS23040.
- 1-Acyl-sn-glycero-3-phosphoglycerol (n-C18:0) + H2O => Glycerophosphoglycerol + H+ + octadecanoate (n-C18:0) in the cytosol. Lysophospholipase L1 (2-acylglycerophosphoglycerol, n-C18:0) (EC 3.1.1.5), encoded by BC10_RS23040.
- 1-Acyl-sn-glycero-3-phosphoglycerol (n-C18:1) + H2O => Glycerophosphoglycerol + H+ + octadecenoate (n-C18:1) in the cytosol. Lysophospholipase L1 (2-acylglycerophosphoglycerol, n-C18:1) (EC 3.1.1.5), encoded by BC10_RS23040.
- 2-dodecanoyl-sn-glycerol 3-phosphate + H2O => laurate + Glycerol 3-phosphate + 2 H+ in the cytosol. Lysophospholipase L2 (2-acylglycerophosphotidate, n-C12:0) (EC 3.1.1.5), encoded by BC10_RS23040.
- 2-tetradecanoyl-sn-glycerol 3-phosphate + H2O => Glycerol 3-phosphate + 2 H+ + tetradecanoate (n-C14:0) in the cytosol. Lysophospholipase L2 (2-acylglycerophosphotidate, n-C14:0) (EC 3.1.1.5), encoded by BC10_RS23040.
- 2-tetradec-7-enoyl-sn-glycerol 3-phosphate + H2O => Glycerol 3-phosphate + 2 H+ + tetradecenoate (n-C14:1) in the cytosol. Lysophospholipase L2 (2-acylglycerophosphotidate, n-C14:1) (EC 3.1.1.5), encoded by BC10_RS23040.
- 2-hexadecanoyl-sn-glycerol 3-phosphate + H2O => Glycerol 3-phosphate + 2 H+ + Hexadecanoate (n-C16:0) in the cytosol. Lysophospholipase L2 (2-acylglycerophosphotidate, n-C16:0) (EC 3.1.1.5), encoded by BC10_RS23040.
- 2-hexadec-9-enoyl-sn-glycerol 3-phosphate + H2O => Glycerol 3-phosphate + 2 H+ + Hexadecenoate (n-C16:1) in the cytosol. Lysophospholipase L2 (2-acylglycerophosphotidate, n-C16:1) (EC 3.1.1.5), encoded by BC10_RS23040.
- 2-octadecanoyl-sn-glycerol 3-phosphate + H2O => Glycerol 3-phosphate + 2 H+ + octadecanoate (n-C18:0) in the cytosol. Lysophospholipase L2 (2-acylglycerophosphotidate, n-C18:0) (EC 3.1.1.5), encoded by BC10_RS23040.
- 2-octadec-11-enoyl-sn-glycerol 3-phosphate + H2O => Glycerol 3-phosphate + 2 H+ + octadecenoate (n-C18:1) in the cytosol. Lysophospholipase L2 (2-acylglycerophosphotidate, n-C18:1) (EC 3.1.1.5), encoded by BC10_RS23040.
- 2-Acyl-sn-glycero-3-phosphoethanolamine (n-C12:0) + H2O => laurate + sn-Glycero-3-phosphoethanolamine + H+ in the cytosol. Lysophospholipase L2 (2-acylglycerophosphoethanolamine, n-C12:0) (EC 3.1.1.5), encoded by BC10_RS23040.
- 2-Acyl-sn-glycero-3-phosphoethanolamine (n-C14:0) + H2O => sn-Glycero-3-phosphoethanolamine + H+ + tetradecanoate (n-C14:0) in the cytosol. Lysophospholipase L2 (2-acylglycerophosphoethanolamine, n-C14:0) (EC 3.1.1.5), encoded by BC10_RS23040.
- 2-Acyl-sn-glycero-3-phosphoethanolamine (n-C14:1) + H2O => sn-Glycero-3-phosphoethanolamine + H+ + tetradecenoate (n-C14:1) in the cytosol. Lysophospholipase L2 (2-acylglycerophosphoethanolamine, n-C14:1) (EC 3.1.1.5), encoded by BC10_RS23040.
- 2-Acyl-sn-glycero-3-phosphoethanolamine (n-C16:0) + H2O => sn-Glycero-3-phosphoethanolamine + H+ + Hexadecanoate (n-C16:0) in the cytosol. Lysophospholipase L2 (2-acylglycerophosphoethanolamine, n-C16:0) (EC 3.1.1.5), encoded by BC10_RS23040.
- 2-Acyl-sn-glycero-3-phosphoethanolamine (n-C16:1) + H2O => sn-Glycero-3-phosphoethanolamine + H+ + Hexadecenoate (n-C16:1) in the cytosol. Lysophospholipase L2 (2-acylglycerophosphoethanolamine, n-C16:1) (EC 3.1.1.5), encoded by BC10_RS23040.
- 2-Acyl-sn-glycero-3-phosphoethanolamine (n-C18:0) + H2O => sn-Glycero-3-phosphoethanolamine + H+ + octadecanoate (n-C18:0) in the cytosol. Lysophospholipase L2 (2-acylglycerophosphoethanolamine, n-C18:0) (EC 3.1.1.5), encoded by BC10_RS23040.
- 2-Acyl-sn-glycero-3-phosphoethanolamine (n-C18:1) + H2O => sn-Glycero-3-phosphoethanolamine + H+ + octadecenoate (n-C18:1) in the cytosol. Lysophospholipase L2 (2-acylglycerophosphoethanolamine, n-C18:1) (EC 3.1.1.5), encoded by BC10_RS23040.
- 2-Acyl-sn-glycero-3-phosphoglycerol (n-C12:0) + H2O => laurate + Glycerophosphoglycerol + H+ in the cytosol. Lysophospholipase L2 (2-acylglycerophosphoglycerol, n-C12:0) (EC 3.1.1.5), encoded by BC10_RS23040.
- 2-Acyl-sn-glycero-3-phosphoglycerol (n-C14:0) + H2O => Glycerophosphoglycerol + H+ + tetradecanoate (n-C14:0) in the cytosol. Lysophospholipase L2 (2-acylglycerophosphoglycerol, n-C14:0) (EC 3.1.1.5), encoded by BC10_RS23040.
- 2-Acyl-sn-glycero-3-phosphoglycerol (n-C14:1) + H2O => Glycerophosphoglycerol + H+ + tetradecenoate (n-C14:1) in the cytosol. Lysophospholipase L2 (2-acylglycerophosphoglycerol, n-C14:1) (EC 3.1.1.5), encoded by BC10_RS23040.
- 2-Acyl-sn-glycero-3-phosphoglycerol (n-C16:0) + H2O => Glycerophosphoglycerol + H+ + Hexadecanoate (n-C16:0) in the cytosol. Lysophospholipase L2 (2-acylglycerophosphoglycerol, n-C16:0) (EC 3.1.1.5), encoded by BC10_RS23040.
- 2-Acyl-sn-glycero-3-phosphoglycerol (n-C16:1) + H2O => Glycerophosphoglycerol + H+ + Hexadecenoate (n-C16:1) in the cytosol. Lysophospholipase L2 (2-acylglycerophosphoglycerol, n-C16:1) (EC 3.1.1.5), encoded by BC10_RS23040.
- 2-Acyl-sn-glycero-3-phosphoglycerol (n-C18:0) + H2O => Glycerophosphoglycerol + H+ + octadecanoate (n-C18:0) in the cytosol. Lysophospholipase L2 (2-acylglycerophosphoglycerol, n-C18:0) (EC 3.1.1.5), encoded by BC10_RS23040.
- 2-Acyl-sn-glycero-3-phosphoglycerol (n-C18:1) + H2O => Glycerophosphoglycerol + H+ + octadecenoate (n-C18:1) in the cytosol. Lysophospholipase L2 (2-acylglycerophosphoglycerol, n-C18:1) (EC 3.1.1.5), encoded by BC10_RS23040.